Metabolic pathways - Cherax quadricarinatus (Australian red claw crayfish) (part 1 of 10)
KEGG pathway cqd01100
Organism: Cherax quadricarinatus (Australian red claw crayfish) (Eukaryotes > Animals > other Arthropods > Crustaceans)
Derived from the reference map by orthology, which does not show that the pathway is active here.
Class: Pathway map

Fatty acid biosynthesis, elongation (module M00083, complete in this genome)
Step 1: Acetyl-[acyl-carrier protein] + Malonyl-[acyl-carrier protein] <=> Acetoacetyl-[acp]. Acetyl-[acyl-carrier protein] + Malonyl-[acyl-carrier protein] <=> Acetoacetyl-[acp] + CO2 + Acyl-carrier protein (R04355, EC 2.3.1.179, 2.3.1.85). Catalysed by fatty acid synthase, animal type: FASN1 (128692993); 3-oxoacyl-[acyl-carrier-protein] synthase II: 128698556.
Step 2: Acetoacetyl-[acp] <=> (3R)-3-Hydroxybutanoyl-[acyl-carrier protein]. (3R)-3-Hydroxybutanoyl-[acyl-carrier protein] + NADP+ <=> Acetoacetyl-[acp] + NADPH + H+ (R04533, EC 2.3.1.85). Catalysed by fatty acid synthase, animal type: FASN1.
Step 3: (3R)-3-Hydroxybutanoyl-[acyl-carrier protein] <=> But-2-enoyl-[acyl-carrier protein]. (3R)-3-Hydroxybutanoyl-[acyl-carrier protein] <=> But-2-enoyl-[acyl-carrier protein] + H2O (R04428, EC 2.3.1.85). Catalysed by fatty acid synthase, animal type: FASN1.
Step 4: But-2-enoyl-[acyl-carrier protein] <=> Butyryl-[acp]. Butyryl-[acp] + NADP+ <=> But-2-enoyl-[acyl-carrier protein] + NADPH + H+ (R04430, EC 2.3.1.85, 1.3.1.-). Catalysed by fatty acid synthase, animal type: FASN1; mitochondrial enoyl-[acyl-carrier protein] reductase / trans-2-enoyl-CoA reductase: 128702127.
Step 5: Butyryl-[acp] + Malonyl-[acyl-carrier protein] <=> 3-Oxohexanoyl-[acp]. Butyryl-[acp] + Malonyl-[acyl-carrier protein] <=> 3-Oxohexanoyl-[acp] + CO2 + Acyl-carrier protein (R04952, EC 2.3.1.179, 2.3.1.85). Catalysed by fatty acid synthase, animal type: FASN1; 3-oxoacyl-[acyl-carrier-protein] synthase II: 128698556.
Step 6: 3-Oxohexanoyl-[acp] <=> (3R)-3-Hydroxyhexanoyl-[acyl-carrier protein]. (3R)-3-Hydroxyhexanoyl-[acyl-carrier protein] + NADP+ <=> 3-Oxohexanoyl-[acp] + NADPH + H+ (R04953, EC 2.3.1.85). Catalysed by fatty acid synthase, animal type: FASN1.
Step 7: (3R)-3-Hydroxyhexanoyl-[acyl-carrier protein] <=> trans-Hex-2-enoyl-[acp]. (3R)-3-Hydroxyhexanoyl-[acyl-carrier protein] <=> trans-Hex-2-enoyl-[acp] + H2O (R04954, EC 2.3.1.85). Catalysed by fatty acid synthase, animal type: FASN1.
Step 8: trans-Hex-2-enoyl-[acp] <=> Hexanoyl-[acp]. Hexanoyl-[acp] + NADP+ <=> trans-Hex-2-enoyl-[acp] + NADPH + H+ (R04956, EC 2.3.1.85, 1.3.1.-). Catalysed by fatty acid synthase, animal type: FASN1; mitochondrial enoyl-[acyl-carrier protein] reductase / trans-2-enoyl-CoA reductase: 128702127.
Step 9: Hexanoyl-[acp] + Malonyl-[acyl-carrier protein] <=> 3-Oxooctanoyl-[acp]. Hexanoyl-[acp] + Malonyl-[acyl-carrier protein] <=> 3-Oxooctanoyl-[acp] + CO2 + Acyl-carrier protein (R04957, EC 2.3.1.179, 2.3.1.85). Catalysed by fatty acid synthase, animal type: FASN1; 3-oxoacyl-[acyl-carrier-protein] synthase II: 128698556.
Step 10: 3-Oxooctanoyl-[acp] <=> (3R)-3-Hydroxyoctanoyl-[acyl-carrier protein]. (3R)-3-Hydroxyoctanoyl-[acyl-carrier protein] + NADP+ <=> 3-Oxooctanoyl-[acp] + NADPH + H+ (R04536, EC 2.3.1.85). Catalysed by fatty acid synthase, animal type: FASN1.
Step 11: (3R)-3-Hydroxyoctanoyl-[acyl-carrier protein] <=> trans-Oct-2-enoyl-[acp]. (3R)-3-Hydroxyoctanoyl-[acyl-carrier protein] <=> trans-Oct-2-enoyl-[acp] + H2O (R04537, EC 2.3.1.85). Catalysed by fatty acid synthase, animal type: FASN1.
Step 12: trans-Oct-2-enoyl-[acp] <=> Octanoyl-[acp]. Octanoyl-[acp] + NADP+ <=> trans-Oct-2-enoyl-[acp] + NADPH + H+ (R04959, EC 2.3.1.85, 1.3.1.-). Catalysed by fatty acid synthase, animal type: FASN1; mitochondrial enoyl-[acyl-carrier protein] reductase / trans-2-enoyl-CoA reductase: 128702127.
Step 13: Octanoyl-[acp] + Malonyl-[acyl-carrier protein] <=> 3-Oxodecanoyl-[acp]. Octanoyl-[acp] + Malonyl-[acyl-carrier protein] <=> 3-Oxodecanoyl-[acp] + CO2 + Acyl-carrier protein (R04960, EC 2.3.1.179, 2.3.1.85). Catalysed by fatty acid synthase, animal type: FASN1; 3-oxoacyl-[acyl-carrier-protein] synthase II: 128698556.
Step 14: 3-Oxodecanoyl-[acp] <=> (3R)-3-Hydroxydecanoyl-[acyl-carrier protein]. (3R)-3-Hydroxydecanoyl-[acyl-carrier protein] + NADP+ <=> 3-Oxodecanoyl-[acp] + NADPH (R04534, EC 2.3.1.85). Catalysed by fatty acid synthase, animal type: FASN1.
Step 15: (3R)-3-Hydroxydecanoyl-[acyl-carrier protein] <=> trans-Dec-2-enoyl-[acp]. (3R)-3-Hydroxydecanoyl-[acyl-carrier protein] <=> trans-Dec-2-enoyl-[acp] + H2O (R04535, EC 2.3.1.85). Catalysed by fatty acid synthase, animal type: FASN1.
Step 16: trans-Dec-2-enoyl-[acp] <=> Decanoyl-[acp]. Decanoyl-[acp] + NADP+ <=> trans-Dec-2-enoyl-[acp] + NADPH + H+ (R04962, EC 2.3.1.85, 1.3.1.-). Catalysed by fatty acid synthase, animal type: FASN1; mitochondrial enoyl-[acyl-carrier protein] reductase / trans-2-enoyl-CoA reductase: 128702127.
Step 17: Decanoyl-[acp] + Malonyl-[acyl-carrier protein] <=> 3-Oxododecanoyl-[acp]. Decanoyl-[acp] + Malonyl-[acyl-carrier protein] <=> 3-Oxododecanoyl-[acp] + CO2 + Acyl-carrier protein (R04963, EC 2.3.1.179, 2.3.1.85). Catalysed by fatty acid synthase, animal type: FASN1; 3-oxoacyl-[acyl-carrier-protein] synthase II: 128698556.
Step 18: 3-Oxododecanoyl-[acp] <=> (3R)-3-Hydroxydodecanoyl-[acyl-carrier protein]. (3R)-3-Hydroxydodecanoyl-[acyl-carrier protein] + NADP+ <=> 3-Oxododecanoyl-[acp] + NADPH + H+ (R04964, EC 2.3.1.85). Catalysed by fatty acid synthase, animal type: FASN1.
Step 19: (3R)-3-Hydroxydodecanoyl-[acyl-carrier protein] <=> trans-Dodec-2-enoyl-[acp]. (3R)-3-Hydroxydodecanoyl-[acyl-carrier protein] <=> trans-Dodec-2-enoyl-[acp] + H2O (R04965, EC 2.3.1.85). Catalysed by fatty acid synthase, animal type: FASN1.
Step 20: trans-Dodec-2-enoyl-[acp] <=> Dodecanoyl-[acyl-carrier protein]. Dodecanoyl-[acyl-carrier protein] + NADP+ <=> trans-Dodec-2-enoyl-[acp] + NADPH + H+ (R04725, EC 2.3.1.85, 1.3.1.-). Catalysed by fatty acid synthase, animal type: FASN1; mitochondrial enoyl-[acyl-carrier protein] reductase / trans-2-enoyl-CoA reductase: 128702127.
Step 21: Dodecanoyl-[acyl-carrier protein] + Malonyl-[acyl-carrier protein] <=> 3-Oxotetradecanoyl-[acp]. Dodecanoyl-[acyl-carrier protein] + Malonyl-[acyl-carrier protein] <=> 3-Oxotetradecanoyl-[acp] + CO2 + Acyl-carrier protein (R04726, EC 2.3.1.179, 2.3.1.85). Catalysed by fatty acid synthase, animal type: FASN1; 3-oxoacyl-[acyl-carrier-protein] synthase II: 128698556.
Step 22: 3-Oxotetradecanoyl-[acp] <=> (3R)-3-Hydroxytetradecanoyl-[acyl-carrier protein]. (3R)-3-Hydroxytetradecanoyl-[acyl-carrier protein] + NADP+ <=> 3-Oxotetradecanoyl-[acp] + NADPH + H+ (R04566, EC 2.3.1.85). Catalysed by fatty acid synthase, animal type: FASN1.
Step 23: (3R)-3-Hydroxytetradecanoyl-[acyl-carrier protein] <=> trans-Tetradec-2-enoyl-[acp]. (3R)-3-Hydroxytetradecanoyl-[acyl-carrier protein] <=> trans-Tetradec-2-enoyl-[acp] + H2O (R04568, EC 2.3.1.85). Catalysed by fatty acid synthase, animal type: FASN1.
Step 24: trans-Tetradec-2-enoyl-[acp] <=> Tetradecanoyl-[acp]. Tetradecanoyl-[acp] + NADP+ <=> trans-Tetradec-2-enoyl-[acp] + NADPH + H+ (R04967, EC 2.3.1.85, 1.3.1.-). Catalysed by fatty acid synthase, animal type: FASN1; mitochondrial enoyl-[acyl-carrier protein] reductase / trans-2-enoyl-CoA reductase: 128702127.
Step 25: Tetradecanoyl-[acp] + Malonyl-[acyl-carrier protein] <=> 3-Oxohexadecanoyl-[acp]. Tetradecanoyl-[acp] + Malonyl-[acyl-carrier protein] <=> 3-Oxohexadecanoyl-[acp] + CO2 + Acyl-carrier protein (R04968, EC 2.3.1.179, 2.3.1.85). Catalysed by fatty acid synthase, animal type: FASN1; 3-oxoacyl-[acyl-carrier-protein] synthase II: 128698556.
Step 26: 3-Oxohexadecanoyl-[acp] <=> (3R)-3-Hydroxypalmitoyl-[acyl-carrier protein]. (3R)-3-Hydroxypalmitoyl-[acyl-carrier protein] + NADP+ <=> 3-Oxohexadecanoyl-[acp] + NADPH + H+ (R04543, EC 2.3.1.85). Catalysed by fatty acid synthase, animal type: FASN1.
Step 27: (3R)-3-Hydroxypalmitoyl-[acyl-carrier protein] <=> trans-Hexadec-2-enoyl-[acp]. (3R)-3-Hydroxypalmitoyl-[acyl-carrier protein] <=> trans-Hexadec-2-enoyl-[acp] + H2O (R04544, EC 2.3.1.85). Catalysed by fatty acid synthase, animal type: FASN1.
Step 28: trans-Hexadec-2-enoyl-[acp] <=> Hexadecanoyl-[acp]. Hexadecanoyl-[acp] + NADP+ <=> trans-Hexadec-2-enoyl-[acp] + NADPH + H+ (R04970, EC 2.3.1.85, 1.3.1.-). Catalysed by fatty acid synthase, animal type: FASN1; mitochondrial enoyl-[acyl-carrier protein] reductase / trans-2-enoyl-CoA reductase: 128702127.

beta-Oxidation (module M00087, complete in this genome)
Step 1: Palmitoyl-CoA <=> trans-Hexadec-2-enoyl-CoA. Palmitoyl-CoA + FAD <=> trans-Hexadec-2-enoyl-CoA + FADH2 (R01279, EC 1.3.3.6, 1.3.8.7, 1.3.8.8, 1.3.8.9). Catalysed by acyl-CoA oxidase: ACOX1 (128696731), 128699344; acyl-CoA dehydrogenase: Mcad (128702695); long-chain-acyl-CoA dehydrogenase: 128704447; very long chain acyl-CoA dehydrogenase: Acadvl (128697150).
Step 2: trans-Hexadec-2-enoyl-CoA <=> (S)-3-Hydroxyhexadecanoyl-CoA. (S)-3-Hydroxyhexadecanoyl-CoA <=> trans-Hexadec-2-enoyl-CoA + H2O (R04738, EC 4.2.1.17). Catalysed by enoyl-CoA hydratase: Echs1 (128687916), 128688849; enoyl-CoA hydratase / long-chain 3-hydroxyacyl-CoA dehydrogenase: Mtpalpha (128692573).
Step 3: (S)-3-Hydroxyhexadecanoyl-CoA <=> 3-Oxopalmitoyl-CoA. (S)-3-Hydroxyhexadecanoyl-CoA + NAD+ <=> 3-Oxopalmitoyl-CoA + NADH + H+ (R04737, EC 1.1.1.211, 1.1.1.35). Catalysed by 3-hydroxyacyl-CoA dehydrogenase: 128691096; enoyl-CoA hydratase / long-chain 3-hydroxyacyl-CoA dehydrogenase: Mtpalpha.
Step 4: 3-Oxopalmitoyl-CoA <=> Tetradecanoyl-CoA + Acetyl-CoA. Tetradecanoyl-CoA + Acetyl-CoA <=> CoA + 3-Oxopalmitoyl-CoA (R03991, EC 2.3.1.16). Catalysed by acetyl-CoA acyltransferase 2: yip2 (128698082); acetyl-CoA acyltransferase: Mtpbeta (128694614).
Step 5: Tetradecanoyl-CoA <=> trans-Tetradec-2-enoyl-CoA. Tetradecanoyl-CoA + FAD <=> trans-Tetradec-2-enoyl-CoA + FADH2 (R03990, EC 1.3.3.6, 1.3.8.7, 1.3.8.8, 1.3.8.9). Catalysed by acyl-CoA oxidase: ACOX1, 128699344; acyl-CoA dehydrogenase: Mcad; long-chain-acyl-CoA dehydrogenase: 128704447; very long chain acyl-CoA dehydrogenase: Acadvl.
Step 6: trans-Tetradec-2-enoyl-CoA <=> (S)-3-Hydroxytetradecanoyl-CoA. (S)-3-Hydroxytetradecanoyl-CoA <=> trans-Tetradec-2-enoyl-CoA + H2O (R04740, EC 4.2.1.17). Catalysed by enoyl-CoA hydratase: Echs1, 128688849; enoyl-CoA hydratase / long-chain 3-hydroxyacyl-CoA dehydrogenase: Mtpalpha.
Step 7: (S)-3-Hydroxytetradecanoyl-CoA <=> 3-Oxotetradecanoyl-CoA. (S)-3-Hydroxytetradecanoyl-CoA + NAD+ <=> 3-Oxotetradecanoyl-CoA + NADH (R04739, EC 1.1.1.211, 1.1.1.35). Catalysed by 3-hydroxyacyl-CoA dehydrogenase: 128691096; enoyl-CoA hydratase / long-chain 3-hydroxyacyl-CoA dehydrogenase: Mtpalpha.
Step 8: 3-Oxotetradecanoyl-CoA <=> Lauroyl-CoA + Acetyl-CoA. Lauroyl-CoA + Acetyl-CoA <=> CoA + 3-Oxotetradecanoyl-CoA (R03858, EC 2.3.1.16). Catalysed by acetyl-CoA acyltransferase 2: yip2; acetyl-CoA acyltransferase: Mtpbeta.
Step 9: Lauroyl-CoA <=> 2-trans-Dodecenoyl-CoA. Lauroyl-CoA + FAD <=> 2-trans-Dodecenoyl-CoA + FADH2 (R03857, EC 1.3.3.6, 1.3.8.7, 1.3.8.8). Catalysed by acyl-CoA oxidase: ACOX1, 128699344; acyl-CoA dehydrogenase: Mcad; long-chain-acyl-CoA dehydrogenase: 128704447.
Step 10: 2-trans-Dodecenoyl-CoA <=> (S)-3-Hydroxydodecanoyl-CoA. (S)-3-Hydroxydodecanoyl-CoA <=> 2-trans-Dodecenoyl-CoA + H2O (R04170, EC 4.2.1.17). Catalysed by enoyl-CoA hydratase: Echs1, 128688849; enoyl-CoA hydratase / long-chain 3-hydroxyacyl-CoA dehydrogenase: Mtpalpha.
Step 11: (S)-3-Hydroxydodecanoyl-CoA <=> 3-Oxododecanoyl-CoA. (S)-3-Hydroxydodecanoyl-CoA + NAD+ <=> 3-Oxododecanoyl-CoA + NADH + H+ (R04741, EC 1.1.1.211, 1.1.1.35). Catalysed by 3-hydroxyacyl-CoA dehydrogenase: 128691096; enoyl-CoA hydratase / long-chain 3-hydroxyacyl-CoA dehydrogenase: Mtpalpha.
Step 12: 3-Oxododecanoyl-CoA <=> Decanoyl-CoA + Acetyl-CoA. Decanoyl-CoA + Acetyl-CoA <=> CoA + 3-Oxododecanoyl-CoA (R04742, EC 2.3.1.16). Catalysed by acetyl-CoA acyltransferase 2: yip2; acetyl-CoA acyltransferase: Mtpbeta.
Step 13: Decanoyl-CoA <=> trans-Dec-2-enoyl-CoA. Decanoyl-CoA + FAD <=> trans-Dec-2-enoyl-CoA + FADH2 (R04754, EC 1.3.3.6, 1.3.8.7, 1.3.8.8). Catalysed by acyl-CoA oxidase: ACOX1, 128699344; acyl-CoA dehydrogenase: Mcad; long-chain-acyl-CoA dehydrogenase: 128704447.
Step 14: trans-Dec-2-enoyl-CoA <=> (S)-Hydroxydecanoyl-CoA. (S)-Hydroxydecanoyl-CoA <=> trans-Dec-2-enoyl-CoA + H2O (R04744, EC 4.2.1.17). Catalysed by enoyl-CoA hydratase: Echs1, 128688849; enoyl-CoA hydratase / long-chain 3-hydroxyacyl-CoA dehydrogenase: Mtpalpha.
Step 15: (S)-Hydroxydecanoyl-CoA <=> 3-Oxodecanoyl-CoA. (S)-Hydroxydecanoyl-CoA + NAD+ <=> 3-Oxodecanoyl-CoA + NADH + H+ (R04743, EC 1.1.1.211, 1.1.1.35). Catalysed by 3-hydroxyacyl-CoA dehydrogenase: 128691096; enoyl-CoA hydratase / long-chain 3-hydroxyacyl-CoA dehydrogenase: Mtpalpha.
Step 16: 3-Oxodecanoyl-CoA <=> Octanoyl-CoA + Acetyl-CoA. Octanoyl-CoA + Acetyl-CoA <=> CoA + 3-Oxodecanoyl-CoA (R03778, EC 2.3.1.16). Catalysed by acetyl-CoA acyltransferase 2: yip2; acetyl-CoA acyltransferase: Mtpbeta.
Step 17: Octanoyl-CoA <=> trans-Oct-2-enoyl-CoA. Octanoyl-CoA + FAD <=> trans-Oct-2-enoyl-CoA + FADH2 (R03777, EC 1.3.3.6, 1.3.8.7, 1.3.8.8). Catalysed by acyl-CoA oxidase: ACOX1, 128699344; acyl-CoA dehydrogenase: Mcad; long-chain-acyl-CoA dehydrogenase: 128704447.
Step 18: trans-Oct-2-enoyl-CoA <=> (S)-3-Hydroxyoctanoyl-CoA. (S)-3-Hydroxyoctanoyl-CoA <=> trans-Oct-2-enoyl-CoA + H2O (R04746, EC 4.2.1.17). Catalysed by enoyl-CoA hydratase: Echs1, 128688849; enoyl-CoA hydratase / long-chain 3-hydroxyacyl-CoA dehydrogenase: Mtpalpha.
Step 19: (S)-3-Hydroxyoctanoyl-CoA <=> 3-Oxooctanoyl-CoA. (S)-3-Hydroxyoctanoyl-CoA + NAD+ <=> 3-Oxooctanoyl-CoA + NADH + H+ (R04745, EC 1.1.1.211, 1.1.1.35). Catalysed by 3-hydroxyacyl-CoA dehydrogenase: 128691096; enoyl-CoA hydratase / long-chain 3-hydroxyacyl-CoA dehydrogenase: Mtpalpha.
Step 20: 3-Oxooctanoyl-CoA <=> Hexanoyl-CoA + Acetyl-CoA. Hexanoyl-CoA + Acetyl-CoA <=> CoA + 3-Oxooctanoyl-CoA (R04747, EC 2.3.1.16). Catalysed by acetyl-CoA acyltransferase 2: yip2; acetyl-CoA acyltransferase: Mtpbeta.
Step 21: Hexanoyl-CoA <=> trans-Hex-2-enoyl-CoA. Hexanoyl-CoA + FAD <=> trans-Hex-2-enoyl-CoA + FADH2 (R04751, EC 1.3.3.6, 1.3.8.1, 1.3.8.5, 1.3.8.7, 1.3.8.8). Catalysed by acyl-CoA oxidase: ACOX1, 128699344; butyryl-CoA dehydrogenase: 128695850; acyl-CoA dehydrogenase: Mcad; long-chain-acyl-CoA dehydrogenase: 128704447; short-chain 2-methylacyl-CoA dehydrogenase: 128685388.
Step 22: trans-Hex-2-enoyl-CoA <=> (S)-Hydroxyhexanoyl-CoA. (S)-Hydroxyhexanoyl-CoA <=> trans-Hex-2-enoyl-CoA + H2O (R04749, EC 4.2.1.17). Catalysed by enoyl-CoA hydratase: Echs1, 128688849; enoyl-CoA hydratase / long-chain 3-hydroxyacyl-CoA dehydrogenase: Mtpalpha.
Step 23: (S)-Hydroxyhexanoyl-CoA <=> 3-Oxohexanoyl-CoA. (S)-Hydroxyhexanoyl-CoA + NAD+ <=> 3-Oxohexanoyl-CoA + NADH + H+ (R04748, EC 1.1.1.211, 1.1.1.35). Catalysed by 3-hydroxyacyl-CoA dehydrogenase: 128691096; enoyl-CoA hydratase / long-chain 3-hydroxyacyl-CoA dehydrogenase: Mtpalpha.
Step 24: 3-Oxohexanoyl-CoA <=> Butanoyl-CoA + Acetyl-CoA. Acetyl-CoA + Butanoyl-CoA <=> CoA + 3-Oxohexanoyl-CoA (R01177, EC 2.3.1.16, 2.3.1.9). Catalysed by acetyl-CoA C-acetyltransferase: Acat2 (128688899), Acat1 (128698098); acetyl-CoA acyltransferase 2: yip2; acetyl-CoA acyltransferase: Mtpbeta.
Step 25: Butanoyl-CoA <=> Crotonoyl-CoA. Butanoyl-CoA + FAD <=> FADH2 + Crotonoyl-CoA (R01175, EC 1.3.3.6, 1.3.8.1, 1.3.8.7). Catalysed by acyl-CoA oxidase: ACOX1, 128699344; butyryl-CoA dehydrogenase: 128695850; acyl-CoA dehydrogenase: Mcad; short-chain 2-methylacyl-CoA dehydrogenase: 128685388.
Step 26: Crotonoyl-CoA <=> (S)-3-Hydroxybutanoyl-CoA. (S)-3-Hydroxybutanoyl-CoA <=> Crotonoyl-CoA + H2O (R03026, EC 4.2.1.17). Catalysed by enoyl-CoA hydratase: Echs1, 128688849; enoyl-CoA hydratase / long-chain 3-hydroxyacyl-CoA dehydrogenase: Mtpalpha.
Step 27: (S)-3-Hydroxybutanoyl-CoA <=> Acetoacetyl-CoA. (S)-3-Hydroxybutanoyl-CoA + NAD+ <=> Acetoacetyl-CoA + NADH + H+ (R01975, EC 1.1.1.35). Catalysed by 3-hydroxyacyl-CoA dehydrogenase: 128691096.
Step 28: Acetoacetyl-CoA <=> Acetyl-CoA. 2 Acetyl-CoA <=> CoA + Acetoacetyl-CoA (R00238, EC 2.3.1.16, 2.3.1.9). Catalysed by acetyl-CoA C-acetyltransferase: Acat2, Acat1; acetyl-CoA acyltransferase 2: yip2; acetyl-CoA acyltransferase: Mtpbeta.

Fatty acid elongation in mitochondria (module M00085, complete in this genome)
Step 1: Acyl-CoA + Acetyl-CoA => 3-Oxoacyl-CoA. Acyl-CoA + Acetyl-CoA <=> CoA + 3-Oxoacyl-CoA (R00391, EC 2.3.1.16). Catalysed by acetyl-CoA acyltransferase 2: yip2; acetyl-CoA acyltransferase: Mtpbeta.
Step 2: 3-Oxoacyl-CoA => (3S)-3-Hydroxyacyl-CoA. (3S)-3-Hydroxyacyl-CoA + NAD+ <=> 3-Oxoacyl-CoA + NADH + H+ (R01778, EC 1.1.1.211, 1.1.1.35). Catalysed by 3-hydroxyacyl-CoA dehydrogenase: 128691096; enoyl-CoA hydratase / long-chain 3-hydroxyacyl-CoA dehydrogenase: Mtpalpha.
Step 3: (3S)-3-Hydroxyacyl-CoA => trans-2,3-Dehydroacyl-CoA. (3S)-3-Hydroxyacyl-CoA <=> trans-2,3-Dehydroacyl-CoA + H2O (R02685, EC 4.2.1.17). Catalysed by enoyl-CoA hydratase: Echs1, 128688849; enoyl-CoA hydratase / long-chain 3-hydroxyacyl-CoA dehydrogenase: Mtpalpha.
Step 4: trans-2,3-Dehydroacyl-CoA => Acyl-CoA. Acyl-CoA + NADP+ <=> trans-2,3-Dehydroacyl-CoA + NADPH + H+ (R07162, EC 1.3.1.38). Catalysed by mitochondrial enoyl-[acyl-carrier protein] reductase / trans-2-enoyl-CoA reductase: 128702127.
Step 5: From the substrate of step 1: Butanoyl-CoA + Acetyl-CoA <=> 3-Oxohexanoyl-CoA. Reaction R01177 (Acat2, Acat1, yip2, Mtpbeta), as in step 24 of module M00087.
Step 6: 3-Oxohexanoyl-CoA <=> (S)-Hydroxyhexanoyl-CoA. Reaction R04748 (128691096, Mtpalpha), as in step 23 of module M00087.
Step 7: (S)-Hydroxyhexanoyl-CoA <=> trans-Hex-2-enoyl-CoA. Reaction R04749 (Echs1, 128688849, Mtpalpha), as in step 22 of module M00087.
Step 8: trans-Hex-2-enoyl-CoA <=> Hexanoyl-CoA. trans-Hex-2-enoyl-CoA + NADPH + H+ <=> Hexanoyl-CoA + NADP+ (R06985, EC 1.3.1.38). Catalysed by mitochondrial enoyl-[acyl-carrier protein] reductase / trans-2-enoyl-CoA reductase: 128702127.
Step 9: Hexanoyl-CoA + Acetyl-CoA <=> 3-Oxooctanoyl-CoA. Reaction R04747 (yip2, Mtpbeta), as in step 20 of module M00087.
Step 10: 3-Oxooctanoyl-CoA <=> (S)-3-Hydroxyoctanoyl-CoA. Reaction R04745 (128691096, Mtpalpha), as in step 19 of module M00087.
Step 11: (S)-3-Hydroxyoctanoyl-CoA <=> trans-Oct-2-enoyl-CoA. Reaction R04746 (Echs1, 128688849, Mtpalpha), as in step 18 of module M00087.
Step 12: trans-Oct-2-enoyl-CoA <=> Octanoyl-CoA. Octanoyl-CoA + NADP+ <=> trans-Oct-2-enoyl-CoA + NADPH + H+ (R03776, EC 1.3.1.38). Catalysed by mitochondrial enoyl-[acyl-carrier protein] reductase / trans-2-enoyl-CoA reductase: 128702127.
Step 13: Octanoyl-CoA + Acetyl-CoA <=> 3-Oxodecanoyl-CoA. Reaction R03778 (yip2, Mtpbeta), as in step 16 of module M00087.
Step 14: 3-Oxodecanoyl-CoA <=> (S)-Hydroxydecanoyl-CoA. Reaction R04743 (128691096, Mtpalpha), as in step 15 of module M00087.
Step 15: (S)-Hydroxydecanoyl-CoA <=> trans-Dec-2-enoyl-CoA. Reaction R04744 (Echs1, 128688849, Mtpalpha), as in step 14 of module M00087.
Step 16: trans-Dec-2-enoyl-CoA <=> Decanoyl-CoA. Decanoyl-CoA + NADP+ <=> trans-Dec-2-enoyl-CoA + NADPH + H+ (R04753, EC 1.3.1.38). Catalysed by mitochondrial enoyl-[acyl-carrier protein] reductase / trans-2-enoyl-CoA reductase: 128702127.
Step 17: Decanoyl-CoA + Acetyl-CoA <=> 3-Oxododecanoyl-CoA. Reaction R04742 (yip2, Mtpbeta), as in step 12 of module M00087.
Step 18: 3-Oxododecanoyl-CoA <=> (S)-3-Hydroxydodecanoyl-CoA. Reaction R04741 (128691096, Mtpalpha), as in step 11 of module M00087.
Step 19: (S)-3-Hydroxydodecanoyl-CoA <=> 2-trans-Dodecenoyl-CoA. Reaction R04170 (Echs1, 128688849, Mtpalpha), as in step 10 of module M00087.
Step 20: 2-trans-Dodecenoyl-CoA <=> Lauroyl-CoA. Lauroyl-CoA + NADP+ <=> 2-trans-Dodecenoyl-CoA + NADPH + H+ (R03856, EC 1.3.1.38). Catalysed by mitochondrial enoyl-[acyl-carrier protein] reductase / trans-2-enoyl-CoA reductase: 128702127.
Step 21: Lauroyl-CoA + Acetyl-CoA <=> 3-Oxotetradecanoyl-CoA. Reaction R03858 (yip2, Mtpbeta), as in step 8 of module M00087.
Step 22: 3-Oxotetradecanoyl-CoA <=> (S)-3-Hydroxytetradecanoyl-CoA. Reaction R04739 (128691096, Mtpalpha), as in step 7 of module M00087.
Step 23: (S)-3-Hydroxytetradecanoyl-CoA <=> trans-Tetradec-2-enoyl-CoA. Reaction R04740 (Echs1, 128688849, Mtpalpha), as in step 6 of module M00087.
Step 24: trans-Tetradec-2-enoyl-CoA <=> Tetradecanoyl-CoA. Tetradecanoyl-CoA + NADP+ <=> trans-Tetradec-2-enoyl-CoA + NADPH + H+ (R03989, EC 1.3.1.38). Catalysed by mitochondrial enoyl-[acyl-carrier protein] reductase / trans-2-enoyl-CoA reductase: 128702127.
Step 25: Tetradecanoyl-CoA + Acetyl-CoA <=> 3-Oxopalmitoyl-CoA. Reaction R03991 (yip2, Mtpbeta), as in step 4 of module M00087.
Step 26: 3-Oxopalmitoyl-CoA <=> (S)-3-Hydroxyhexadecanoyl-CoA. Reaction R04737 (128691096, Mtpalpha), as in step 3 of module M00087.
Step 27: (S)-3-Hydroxyhexadecanoyl-CoA <=> trans-Hexadec-2-enoyl-CoA. Reaction R04738 (Echs1, 128688849, Mtpalpha), as in step 2 of module M00087.
Step 28: trans-Hexadec-2-enoyl-CoA <=> Palmitoyl-CoA. Palmitoyl-CoA + NADP+ <=> trans-Hexadec-2-enoyl-CoA + NADPH + H+ (R01278, EC 1.3.1.38). Catalysed by mitochondrial enoyl-[acyl-carrier protein] reductase / trans-2-enoyl-CoA reductase: 128702127.

Pentose phosphate pathway (Pentose phosphate cycle) (module M00004, complete in this genome)
Step 1: beta-D-Glucose 6-phosphate <=> D-Glucono-1,5-lactone 6-phosphate. beta-D-Glucose 6-phosphate + NADP+ <=> D-Glucono-1,5-lactone 6-phosphate + NADPH + H+ (R02736, EC 1.1.1.363, 1.1.1.49). Catalysed by glucose-6-phosphate 1-dehydrogenase: Zw (128706346). Alternatively: beta-D-Glucose 6-phosphate + NAD+ <=> D-Glucono-1,5-lactone 6-phosphate + NADH + H+ (R10907, EC 1.1.1.363). Catalysed by glucose-6-phosphate 1-dehydrogenase: Zw.
Step 2: D-Glucono-1,5-lactone 6-phosphate <=> 6-Phospho-D-gluconate. D-Glucono-1,5-lactone 6-phosphate + H2O <=> 6-Phospho-D-gluconate (R02035, EC 3.1.1.31). Catalysed by 6-phosphogluconolactonase: Pgls (128700205).
Step 3: 6-Phospho-D-gluconate <=> D-Ribulose 5-phosphate. 6-Phospho-D-gluconate + NADP+ <=> D-Ribulose 5-phosphate + CO2 + NADPH + H+ (R01528, EC 1.1.1.44). Catalysed by 6-phosphogluconate dehydrogenase: Pgd (128699074). Alternatively: 6-Phospho-D-gluconate + NAD+ <=> D-Ribulose 5-phosphate + CO2 + NADH + H+ (R10221, EC 1.1.1.343). Catalysed by 6-phosphogluconate dehydrogenase: Pgd.
Step 4: D-Ribulose 5-phosphate <=> D-Xylulose 5-phosphate (R01529, EC 5.1.3.1). Catalysed by ribulose-phosphate 3-epimerase: Rpe (128692579).
Step 5: From the product of step 3: D-Ribulose 5-phosphate <=> D-Ribose 5-phosphate. D-Ribose 5-phosphate <=> D-Ribulose 5-phosphate (R01056, EC 5.3.1.6). Catalysed by ribose 5-phosphate isomerase A: Rpi (128696984).
Step 6: D-Ribose 5-phosphate + D-Xylulose 5-phosphate <=> Sedoheptulose 7-phosphate + D-Glyceraldehyde 3-phosphate. Sedoheptulose 7-phosphate + D-Glyceraldehyde 3-phosphate <=> D-Ribose 5-phosphate + D-Xylulose 5-phosphate (R01641, EC 2.2.1.1). Catalysed by transketolase: 128697857.
Step 7: Sedoheptulose 7-phosphate + D-Glyceraldehyde 3-phosphate <=> D-Erythrose 4-phosphate + D-Fructose 6-phosphate (R08575, EC 2.2.1.2). Catalysed by transaldolase: Taldo (128685790).
Step 8: D-Erythrose 4-phosphate + D-Xylulose 5-phosphate <=> D-Fructose 6-phosphate + D-Glyceraldehyde 3-phosphate. D-Fructose 6-phosphate + D-Glyceraldehyde 3-phosphate <=> D-Erythrose 4-phosphate + D-Xylulose 5-phosphate (R01067, EC 2.2.1.1). Catalysed by transketolase: 128697857.
Step 9: D-Fructose 6-phosphate <=> alpha-D-Glucose 6-phosphate. alpha-D-Glucose 6-phosphate <=> D-Fructose 6-phosphate (R13199, EC 5.3.1.9). Catalysed by glucose-6-phosphate isomerase: 128686655, 128702175.
Step 10: alpha-D-Glucose 6-phosphate <=> beta-D-Glucose 6-phosphate (R02739, EC 5.1.3.15, 5.3.1.9). Catalysed by glucose-6-phosphate 1-epimerase: 128693553; glucose-6-phosphate isomerase: 128686655, 128702175.

Glycolysis (Embden-Meyerhof pathway), glucose => pyruvate (module M00001, complete in this genome)
Step 1: alpha-D-Glucose <=> alpha-D-Glucose 6-phosphate. ATP + alpha-D-Glucose <=> ADP + alpha-D-Glucose 6-phosphate (R01786, EC 2.7.1.1). Catalysed by hexokinase: 128699321, Hex-A (128701748). Alternatively: alpha-D-Glucose + ADP <=> alpha-D-Glucose 6-phosphate + AMP (R09085, EC 2.7.1.147). Catalysed by ADP-dependent glucokinase: 128694756.
Step 2: alpha-D-Glucose 6-phosphate <=> D-Fructose 6-phosphate. Reaction R13199 (128686655, 128702175), as in step 9 of module M00004.
Step 3: D-Fructose 6-phosphate <=> D-Fructose 1,6-bisphosphate. ATP + D-Fructose 6-phosphate <=> ADP + D-Fructose 1,6-bisphosphate (R00756, EC 2.7.1.11). Catalysed by 6-phosphofructokinase 1: Pfk (128698281).
Step 4: D-Fructose 1,6-bisphosphate <=> Glycerone phosphate + D-Glyceraldehyde 3-phosphate (R01068, EC 4.1.2.13). Catalysed by fructose-bisphosphate aldolase, class I: 128700644, 128700645.
Step 5: Glycerone phosphate <=> D-Glyceraldehyde 3-phosphate. D-Glyceraldehyde 3-phosphate <=> Glycerone phosphate (R01015, EC 5.3.1.1). Catalysed by triosephosphate isomerase (TIM): 128695002, 128700830, 128701737, 128701738, 128701740.
Step 6: D-Glyceraldehyde 3-phosphate <=> 3-Phospho-D-glyceroyl phosphate. D-Glyceraldehyde 3-phosphate + Orthophosphate + NAD+ <=> 3-Phospho-D-glyceroyl phosphate + NADH + H+ (R01061, EC 1.2.1.12). Catalysed by glyceraldehyde 3-phosphate dehydrogenase (phosphorylating): 128695086.
Step 7: 3-Phospho-D-glyceroyl phosphate <=> 3-Phospho-D-glycerate. ATP + 3-Phospho-D-glycerate <=> ADP + 3-Phospho-D-glyceroyl phosphate (R01512, EC 2.7.2.3). Catalysed by phosphoglycerate kinase: Pgk (128696960).
Step 8: 3-Phospho-D-glycerate <=> 2-Phospho-D-glycerate. 2-Phospho-D-glycerate <=> 3-Phospho-D-glycerate (R01518, EC 5.4.2.11). Catalysed by 2,3-bisphosphoglycerate-dependent phosphoglycerate mutase: Pglym78 (128688489).
Step 9: 2-Phospho-D-glycerate <=> Phosphoenolpyruvate. 2-Phospho-D-glycerate <=> Phosphoenolpyruvate + H2O (R00658, EC 4.2.1.11). Catalysed by enolase 1/2/3: Eno (128705593).
Step 10: Phosphoenolpyruvate <=> Pyruvate. ATP + Pyruvate <=> ADP + Phosphoenolpyruvate (R00200, EC 2.7.1.40). Catalysed by pyruvate kinase: 128686310.

De novo purine biosynthesis, PRPP + glutamine => IMP (module M00048, complete in this genome)
Step 1: 5-Phospho-alpha-D-ribose 1-diphosphate + L-Glutamine <=> 5-Phosphoribosylamine. 5-Phosphoribosylamine + Diphosphate + L-Glutamate <=> L-Glutamine + 5-Phospho-alpha-D-ribose 1-diphosphate + H2O (R01072, EC 2.4.2.14). Catalysed by amidophosphoribosyltransferase: Prat2 (128688412).
Step 2: 5-Phosphoribosylamine <=> 5'-Phosphoribosylglycinamide. ATP + 5-Phosphoribosylamine + Glycine <=> ADP + Orthophosphate + 5'-Phosphoribosylglycinamide (R04144, EC 6.3.4.13). Catalysed by phosphoribosylamine--glycine ligase / phosphoribosylglycinamide formyltransferase / phosphoribosylformylglycinamidine cyclo-ligase: 128684480.
Step 3: 5'-Phosphoribosylglycinamide <=> 5'-Phosphoribosyl-N-formylglycinamide. 10-Formyltetrahydrofolate + 5'-Phosphoribosylglycinamide <=> Tetrahydrofolate + 5'-Phosphoribosyl-N-formylglycinamide (R04325, EC 2.1.2.2). Catalysed by phosphoribosylamine--glycine ligase / phosphoribosylglycinamide formyltransferase / phosphoribosylformylglycinamidine cyclo-ligase: 128684480.
Step 4: 5'-Phosphoribosyl-N-formylglycinamide <=> 2-(Formamido)-N1-(5'-phosphoribosyl)acetamidine. ATP + 5'-Phosphoribosyl-N-formylglycinamide + L-Glutamine + H2O <=> ADP + Orthophosphate + 2-(Formamido)-N1-(5'-phosphoribosyl)acetamidine + L-Glutamate (R04463, EC 6.3.5.3). Catalysed by phosphoribosylformylglycinamidine synthase: Pfas (128701187).
Step 5: 2-(Formamido)-N1-(5'-phosphoribosyl)acetamidine <=> Aminoimidazole ribotide. ATP + 2-(Formamido)-N1-(5'-phosphoribosyl)acetamidine <=> ADP + Orthophosphate + Aminoimidazole ribotide (R04208, EC 6.3.3.1). Catalysed by phosphoribosylamine--glycine ligase / phosphoribosylglycinamide formyltransferase / phosphoribosylformylglycinamidine cyclo-ligase: 128684480.
Step 6: Aminoimidazole ribotide <=> 5-Carboxyamino-1-(5-phospho-D-ribosyl)imidazole. Reaction R07404. No gene is listed for this step.
Step 7: 5-Carboxyamino-1-(5-phospho-D-ribosyl)imidazole <=> 1-(5-Phospho-D-ribosyl)-5-amino-4-imidazolecarboxylate. Reaction R07405. No gene is listed for this step.
* Alternative to steps 6-7: Aminoimidazole ribotide <=> 1-(5-Phospho-D-ribosyl)-5-amino-4-imidazolecarboxylate. 1-(5-Phospho-D-ribosyl)-5-amino-4-imidazolecarboxylate <=> Aminoimidazole ribotide + CO2 (R04209, EC 4.1.1.21). Catalysed by phosphoribosylaminoimidazole carboxylase / phosphoribosylaminoimidazole-succinocarboxamide synthase: Paics (128688414).
Step 8: 1-(5-Phospho-D-ribosyl)-5-amino-4-imidazolecarboxylate <=> 1-(5'-Phosphoribosyl)-5-amino-4-(N-succinocarboxamide)-imidazole. ATP + 1-(5-Phospho-D-ribosyl)-5-amino-4-imidazolecarboxylate + L-Aspartate <=> ADP + Orthophosphate + 1-(5'-Phosphoribosyl)-5-amino-4-(N-succinocarboxamide)-imidazole (R04591, EC 6.3.2.6). Catalysed by phosphoribosylaminoimidazole carboxylase / phosphoribosylaminoimidazole-succinocarboxamide synthase: Paics.
Step 9: 1-(5'-Phosphoribosyl)-5-amino-4-(N-succinocarboxamide)-imidazole <=> 1-(5'-Phosphoribosyl)-5-amino-4-imidazolecarboxamide. 1-(5'-Phosphoribosyl)-5-amino-4-(N-succinocarboxamide)-imidazole <=> Fumarate + 1-(5'-Phosphoribosyl)-5-amino-4-imidazolecarboxamide (R04559, EC 4.3.2.2). Catalysed by adenylosuccinate lyase: 128686425, 138851032.
Step 10: 1-(5'-Phosphoribosyl)-5-amino-4-imidazolecarboxamide <=> 1-(5'-Phosphoribosyl)-5-formamido-4-imidazolecarboxamide. 10-Formyltetrahydrofolate + 1-(5'-Phosphoribosyl)-5-amino-4-imidazolecarboxamide <=> Tetrahydrofolate + 1-(5'-Phosphoribosyl)-5-formamido-4-imidazolecarboxamide (R04560, EC 2.1.2.3). Catalysed by phosphoribosylaminoimidazolecarboxamide formyltransferase / IMP cyclohydrolase: 128698177.
Step 11: 1-(5'-Phosphoribosyl)-5-formamido-4-imidazolecarboxamide <=> IMP. IMP + H2O <=> 1-(5'-Phosphoribosyl)-5-formamido-4-imidazolecarboxamide (R01127, EC 3.5.4.10). Catalysed by phosphoribosylaminoimidazolecarboxamide formyltransferase / IMP cyclohydrolase: 128698177.

Methionine salvage pathway (module M00034, complete in this genome)
Step 1: L-Methionine <=> S-Adenosyl-L-methionine. Orthophosphate + Diphosphate + S-Adenosyl-L-methionine <=> ATP + L-Methionine + H2O (R00177, EC 2.5.1.6). Catalysed by S-adenosylmethionine synthetase: Sam-S (128686521), 128696999.
Step 2: S-Adenosyl-L-methionine <=> S-Adenosylmethioninamine. S-Adenosyl-L-methionine + H+ <=> S-Adenosylmethioninamine + CO2 (R00178, EC 4.1.1.50). Catalysed by S-adenosylmethionine decarboxylase: SamDC (128684773).
Step 3: S-Adenosylmethioninamine <=> 5'-Methylthioadenosine. S-Adenosylmethioninamine + Putrescine <=> 5'-Methylthioadenosine + Spermidine (R01920, EC 2.5.1.16). Catalysed by spermidine synthase: SpdS (128698648).
Step 4: 5'-Methylthioadenosine <=> 5-Methylthio-D-ribose. Reaction R01401. No gene is listed for this step.
Step 5: 5-Methylthio-D-ribose <=> S-Methyl-5-thio-D-ribose 1-phosphate. Reaction R04143. No gene is listed for this step.
* Alternative to steps 4-5: 5'-Methylthioadenosine <=> S-Methyl-5-thio-D-ribose 1-phosphate. 5'-Methylthioadenosine + Orthophosphate <=> Adenine + S-Methyl-5-thio-D-ribose 1-phosphate (R01402, EC 2.4.2.28). Catalysed by 5'-methylthioadenosine phosphorylase: 128704861, 138850927.
Step 6: S-Methyl-5-thio-D-ribose 1-phosphate <=> S-Methyl-5-thio-D-ribulose 1-phosphate (R04420, EC 5.3.1.23). Catalysed by methylthioribose-1-phosphate isomerase: 128698622.
Step 7: S-Methyl-5-thio-D-ribulose 1-phosphate <=> 2,3-Diketo-5-methylthiopentyl-1-phosphate. S-Methyl-5-thio-D-ribulose 1-phosphate <=> 2,3-Diketo-5-methylthiopentyl-1-phosphate + H2O (R07392, EC 4.2.1.109). Catalysed by methylthioribulose-1-phosphate dehydratase: 128699032.
